Vitamin B6 metabolism in Eubacterium siraeum V10Sc8a
Subsystem of AGORA2 Eubacterium siraeum V10Sc8a, a genome-scale metabolic model of Eubacterium siraeum V10Sc8a, version 2.01. It holds 8 reactions and 7 genes.

reaction | equation | compartment | EC | gene rule | PMID
Pyridoxine biosynthesis glutamine amidotransferase | Glyceraldehyde 3-phosphate + L-glutamine + D-ribulose 5-phosphate(2-) → L-glutamate + 3 H2O + H+ + phosphate + Pyridoxal 5-phosphate | cytosol | 2.4.2.- | ES1_25590 or ES1_25580 | -
O-Phospho-4-hydroxy-L-threonine:2-oxoglutarate aminotransferase | L-glutamate + 2-Oxo-3-hydroxy-4-phosphobutanoate ⇌ 2-Oxoglutarate + O-Phospho-4-hydroxy-L-threonine | cytosol | 2.6.1.52 | 717961.3.275.peg | -
4-Hydroxy-L-threonine synthase | H2O + O-Phospho-4-hydroxy-L-threonine → 4-Hydroxy-L-threonine + phosphate | cytosol | 4.2.3.1 | ES1_20390 | -
Pyridoxamine Kinase | ATP + Pyridoxamine → ADP + H+ + Pyridoxamine 5-phosphate | cytosol | 2.7.1.35 | ES1_12900 | -
Pyridoxamine 5-Phosphate Oxidase | H2O + O2 + Pyridoxamine 5-phosphate → Hydrogen peroxide + Ammonium + Pyridoxal 5-phosphate | cytosol | 1.4.3.5 | ES1_07590 | -
Pyridoxal Kinase | ATP + Pyridoxal → ADP + H+ + Pyridoxal 5-phosphate | cytosol | 2.7.1.35 | 717961.3.1378_11.peg | -
Pyridoxine Kinase | ATP + Pyridoxine → ADP + H+ + Pyridoxine 5-phosphate | cytosol | 2.7.1.35 | ES1_12900 | -
pyridoxine 5-phosphate oxidase (anaerboic | NAD+ + Pyridoxine 5-phosphate → H+ + NADH + Pyridoxal 5-phosphate | cytosol | 1.4.3.5 | - | -

Genes: ES1_20390, 717961.3.275.peg, ES1_25590, ES1_25580, ES1_07590, ES1_12900, 717961.3.1378_11.peg